Prokaryote_Universal (emmamglass/reconstructor): pyrimidine deoxyribonucleosides degradation
Organism: an organism or community that the file does not name
3 reactions.
The model file names no subsystems; reactions are grouped by the subsystem or pathway that their identifiers have in BiGG, VMH, KEGG or MetaCyc, so a group may be only a fragment of its pathway.

reaction | equation | compartment | EC | gene rule | PMID
rxn27328_c: Thymidine-Orthophosphate Deoxyribosyltransferase | Phosphate + Thymidine ⇌ Thymine + deoxyribose 1-phosphate | cytosol | 2.4.2.4 | - | -
rxn27423_c: URA-PHOSPH-RXN | Phosphate + Deoxyuridine ⇌ Uracil + deoxyribose 1-phosphate | cytosol | - | - | -
rxn30007_c: Deoxycytidine Deaminase | H2O + H+ + Deoxycytidine ⇌ NH3 + Deoxyuridine | cytosol | 3.5.4.14, 3.5.4.5 | - | -